# Fatty acid metabolism - Bacillus spizizenii TU-B-10
KEGG pathway bst01212
Organism: Bacillus spizizenii TU-B-10 (Prokaryotes > Bacteria > Bacilli > Bacillus)
The steps and any description are KEGG's general ones. This genome's genes are matched to them by orthology.
Class: Pathway map

Fatty acid biosynthesis, elongation (module M00083, complete in this genome):
(1) Acetyl-[acyl-carrier protein] + Malonyl-[acyl-carrier protein] => Acetoacetyl-[acp]. Acetyl-[acyl-carrier protein] + Malonyl-[acyl-carrier protein] <=> Acetoacetyl-[acp] + CO2 + Acyl-carrier protein (R04355, EC 2.3.1.179). Catalysed by 3-oxoacyl-[acyl-carrier-protein] synthase II: fabF (GYO_1438).
(2) Acetoacetyl-[acp] => (3R)-3-Hydroxybutanoyl-[acyl-carrier protein]. (3R)-3-Hydroxybutanoyl-[acyl-carrier protein] + NADP+ <=> Acetoacetyl-[acp] + NADPH + H+ (R04533, EC 1.1.1.100). Catalysed by 3-oxoacyl-[acyl-carrier protein] reductase: fabG (GYO_1941), GYO_2042, GYO_3185, GYO_3594.
(3) (3R)-3-Hydroxybutanoyl-[acyl-carrier protein] => But-2-enoyl-[acyl-carrier protein]. (3R)-3-Hydroxybutanoyl-[acyl-carrier protein] <=> But-2-enoyl-[acyl-carrier protein] + H2O (R04428, EC 4.2.1.59). Catalysed by 3-hydroxyacyl-[acyl-carrier-protein] dehydratase: fabZ (GYO_4002).
(4) But-2-enoyl-[acyl-carrier protein] => Butyryl-[acp]. Butyryl-[acp] + NAD+ <=> But-2-enoyl-[acyl-carrier protein] + NADH + H+ (R04429, EC 1.3.1.9). Catalysed by enoyl-[acyl-carrier protein] reductase I: GYO_1477. Alternatively: Butyryl-[acp] + NADP+ <=> But-2-enoyl-[acyl-carrier protein] + NADPH + H+ (R04430, EC 1.3.1.10, 1.3.1.104). Catalysed by enoyl-[acyl-carrier protein] reductase I: GYO_1477; enoyl-[acyl-carrier protein] reductase III: GYO_1133.
(5) Butyryl-[acp] + Malonyl-[acyl-carrier protein] => 3-Oxohexanoyl-[acp]. Butyryl-[acp] + Malonyl-[acyl-carrier protein] <=> 3-Oxohexanoyl-[acp] + CO2 + Acyl-carrier protein (R04952, EC 2.3.1.179). Catalysed by 3-oxoacyl-[acyl-carrier-protein] synthase II: fabF.
(6) 3-Oxohexanoyl-[acp] => (3R)-3-Hydroxyhexanoyl-[acyl-carrier protein]. (3R)-3-Hydroxyhexanoyl-[acyl-carrier protein] + NADP+ <=> 3-Oxohexanoyl-[acp] + NADPH + H+ (R04953, EC 1.1.1.100). Catalysed by 3-oxoacyl-[acyl-carrier protein] reductase: fabG, GYO_2042, GYO_3185, GYO_3594.
(7) (3R)-3-Hydroxyhexanoyl-[acyl-carrier protein] => trans-Hex-2-enoyl-[acp]. (3R)-3-Hydroxyhexanoyl-[acyl-carrier protein] <=> trans-Hex-2-enoyl-[acp] + H2O (R04954, EC 4.2.1.59). Catalysed by 3-hydroxyacyl-[acyl-carrier-protein] dehydratase: fabZ.
(8) trans-Hex-2-enoyl-[acp] => Hexanoyl-[acp]. Hexanoyl-[acp] + NAD+ <=> trans-Hex-2-enoyl-[acp] + NADH + H+ (R04955, EC 1.3.1.9). Catalysed by enoyl-[acyl-carrier protein] reductase I: GYO_1477. Alternatively: Hexanoyl-[acp] + NADP+ <=> trans-Hex-2-enoyl-[acp] + NADPH + H+ (R04956, EC 1.3.1.10, 1.3.1.104). Catalysed by enoyl-[acyl-carrier protein] reductase I: GYO_1477; enoyl-[acyl-carrier protein] reductase III: GYO_1133.
(9) Hexanoyl-[acp] + Malonyl-[acyl-carrier protein] => 3-Oxooctanoyl-[acp]. Hexanoyl-[acp] + Malonyl-[acyl-carrier protein] <=> 3-Oxooctanoyl-[acp] + CO2 + Acyl-carrier protein (R04957, EC 2.3.1.179). Catalysed by 3-oxoacyl-[acyl-carrier-protein] synthase II: fabF.
(10) 3-Oxooctanoyl-[acp] => (3R)-3-Hydroxyoctanoyl-[acyl-carrier protein]. (3R)-3-Hydroxyoctanoyl-[acyl-carrier protein] + NADP+ <=> 3-Oxooctanoyl-[acp] + NADPH + H+ (R04536, EC 1.1.1.100). Catalysed by 3-oxoacyl-[acyl-carrier protein] reductase: fabG, GYO_2042, GYO_3185, GYO_3594.
(11) (3R)-3-Hydroxyoctanoyl-[acyl-carrier protein] => trans-Oct-2-enoyl-[acp]. (3R)-3-Hydroxyoctanoyl-[acyl-carrier protein] <=> trans-Oct-2-enoyl-[acp] + H2O (R04537, EC 4.2.1.59). Catalysed by 3-hydroxyacyl-[acyl-carrier-protein] dehydratase: fabZ.
(12) trans-Oct-2-enoyl-[acp] => Octanoyl-[acp]. Octanoyl-[acp] + NAD+ <=> trans-Oct-2-enoyl-[acp] + NADH + H+ (R04958, EC 1.3.1.9). Catalysed by enoyl-[acyl-carrier protein] reductase I: GYO_1477. Alternatively: Octanoyl-[acp] + NADP+ <=> trans-Oct-2-enoyl-[acp] + NADPH + H+ (R04959, EC 1.3.1.10, 1.3.1.104). Catalysed by enoyl-[acyl-carrier protein] reductase I: GYO_1477; enoyl-[acyl-carrier protein] reductase III: GYO_1133.
(13) Octanoyl-[acp] + Malonyl-[acyl-carrier protein] => 3-Oxodecanoyl-[acp]. Octanoyl-[acp] + Malonyl-[acyl-carrier protein] <=> 3-Oxodecanoyl-[acp] + CO2 + Acyl-carrier protein (R04960, EC 2.3.1.179). Catalysed by 3-oxoacyl-[acyl-carrier-protein] synthase II: fabF.
(14) 3-Oxodecanoyl-[acp] => (3R)-3-Hydroxydecanoyl-[acyl-carrier protein]. (3R)-3-Hydroxydecanoyl-[acyl-carrier protein] + NADP+ <=> 3-Oxodecanoyl-[acp] + NADPH (R04534, EC 1.1.1.100). Catalysed by 3-oxoacyl-[acyl-carrier protein] reductase: fabG, GYO_2042, GYO_3185, GYO_3594.
(15) (3R)-3-Hydroxydecanoyl-[acyl-carrier protein] => trans-Dec-2-enoyl-[acp]. (3R)-3-Hydroxydecanoyl-[acyl-carrier protein] <=> trans-Dec-2-enoyl-[acp] + H2O (R04535, EC 4.2.1.59). Catalysed by 3-hydroxyacyl-[acyl-carrier-protein] dehydratase: fabZ.
(16) trans-Dec-2-enoyl-[acp] => Decanoyl-[acp]. Decanoyl-[acp] + NAD+ <=> trans-Dec-2-enoyl-[acp] + NADH + H+ (R04961, EC 1.3.1.9). Catalysed by enoyl-[acyl-carrier protein] reductase I: GYO_1477. Alternatively: Decanoyl-[acp] + NADP+ <=> trans-Dec-2-enoyl-[acp] + NADPH + H+ (R04962, EC 1.3.1.10, 1.3.1.104). Catalysed by enoyl-[acyl-carrier protein] reductase I: GYO_1477; enoyl-[acyl-carrier protein] reductase III: GYO_1133.
(17) Decanoyl-[acp] + Malonyl-[acyl-carrier protein] => 3-Oxododecanoyl-[acp]. Decanoyl-[acp] + Malonyl-[acyl-carrier protein] <=> 3-Oxododecanoyl-[acp] + CO2 + Acyl-carrier protein (R04963, EC 2.3.1.179). Catalysed by 3-oxoacyl-[acyl-carrier-protein] synthase II: fabF.
(18) 3-Oxododecanoyl-[acp] => (3R)-3-Hydroxydodecanoyl-[acyl-carrier protein]. (3R)-3-Hydroxydodecanoyl-[acyl-carrier protein] + NADP+ <=> 3-Oxododecanoyl-[acp] + NADPH + H+ (R04964, EC 1.1.1.100). Catalysed by 3-oxoacyl-[acyl-carrier protein] reductase: fabG, GYO_2042, GYO_3185, GYO_3594.
(19) (3R)-3-Hydroxydodecanoyl-[acyl-carrier protein] => trans-Dodec-2-enoyl-[acp]. (3R)-3-Hydroxydodecanoyl-[acyl-carrier protein] <=> trans-Dodec-2-enoyl-[acp] + H2O (R04965, EC 4.2.1.59). Catalysed by 3-hydroxyacyl-[acyl-carrier-protein] dehydratase: fabZ.
(20) trans-Dodec-2-enoyl-[acp] => Dodecanoyl-[acyl-carrier protein]. Dodecanoyl-[acyl-carrier protein] + NAD+ <=> trans-Dodec-2-enoyl-[acp] + NADH + H+ (R04724, EC 1.3.1.9). Catalysed by enoyl-[acyl-carrier protein] reductase I: GYO_1477. Alternatively: Dodecanoyl-[acyl-carrier protein] + NADP+ <=> trans-Dodec-2-enoyl-[acp] + NADPH + H+ (R04725, EC 1.3.1.10, 1.3.1.104). Catalysed by enoyl-[acyl-carrier protein] reductase I: GYO_1477; enoyl-[acyl-carrier protein] reductase III: GYO_1133.
(21) Dodecanoyl-[acyl-carrier protein] + Malonyl-[acyl-carrier protein] => 3-Oxotetradecanoyl-[acp]. Dodecanoyl-[acyl-carrier protein] + Malonyl-[acyl-carrier protein] <=> 3-Oxotetradecanoyl-[acp] + CO2 + Acyl-carrier protein (R04726, EC 2.3.1.179). Catalysed by 3-oxoacyl-[acyl-carrier-protein] synthase II: fabF.
(22) 3-Oxotetradecanoyl-[acp] => (3R)-3-Hydroxytetradecanoyl-[acyl-carrier protein]. (3R)-3-Hydroxytetradecanoyl-[acyl-carrier protein] + NADP+ <=> 3-Oxotetradecanoyl-[acp] + NADPH + H+ (R04566, EC 1.1.1.100). Catalysed by 3-oxoacyl-[acyl-carrier protein] reductase: fabG, GYO_2042, GYO_3185, GYO_3594.
(23) (3R)-3-Hydroxytetradecanoyl-[acyl-carrier protein] => trans-Tetradec-2-enoyl-[acp]. (3R)-3-Hydroxytetradecanoyl-[acyl-carrier protein] <=> trans-Tetradec-2-enoyl-[acp] + H2O (R04568, EC 4.2.1.59). Catalysed by 3-hydroxyacyl-[acyl-carrier-protein] dehydratase: fabZ.
(24) trans-Tetradec-2-enoyl-[acp] => Tetradecanoyl-[acp]. Tetradecanoyl-[acp] + NAD+ <=> trans-Tetradec-2-enoyl-[acp] + NADH + H+ (R04966, EC 1.3.1.9). Catalysed by enoyl-[acyl-carrier protein] reductase I: GYO_1477. Alternatively: Tetradecanoyl-[acp] + NADP+ <=> trans-Tetradec-2-enoyl-[acp] + NADPH + H+ (R04967, EC 1.3.1.10, 1.3.1.104). Catalysed by enoyl-[acyl-carrier protein] reductase I: GYO_1477; enoyl-[acyl-carrier protein] reductase III: GYO_1133.
(25) Tetradecanoyl-[acp] + Malonyl-[acyl-carrier protein] => 3-Oxohexadecanoyl-[acp]. Tetradecanoyl-[acp] + Malonyl-[acyl-carrier protein] <=> 3-Oxohexadecanoyl-[acp] + CO2 + Acyl-carrier protein (R04968, EC 2.3.1.179). Catalysed by 3-oxoacyl-[acyl-carrier-protein] synthase II: fabF.
(26) 3-Oxohexadecanoyl-[acp] => (3R)-3-Hydroxypalmitoyl-[acyl-carrier protein]. (3R)-3-Hydroxypalmitoyl-[acyl-carrier protein] + NADP+ <=> 3-Oxohexadecanoyl-[acp] + NADPH + H+ (R04543, EC 1.1.1.100). Catalysed by 3-oxoacyl-[acyl-carrier protein] reductase: fabG, GYO_2042, GYO_3185, GYO_3594.
(27) (3R)-3-Hydroxypalmitoyl-[acyl-carrier protein] => trans-Hexadec-2-enoyl-[acp]. (3R)-3-Hydroxypalmitoyl-[acyl-carrier protein] <=> trans-Hexadec-2-enoyl-[acp] + H2O (R04544, EC 4.2.1.59). Catalysed by 3-hydroxyacyl-[acyl-carrier-protein] dehydratase: fabZ.
(28) trans-Hexadec-2-enoyl-[acp] => Hexadecanoyl-[acp]. Hexadecanoyl-[acp] + NAD+ <=> trans-Hexadec-2-enoyl-[acp] + NADH + H+ (R04969, EC 1.3.1.9). Catalysed by enoyl-[acyl-carrier protein] reductase I: GYO_1477. Alternatively: Hexadecanoyl-[acp] + NADP+ <=> trans-Hexadec-2-enoyl-[acp] + NADPH + H+ (R04970, EC 1.3.1.10, 1.3.1.104). Catalysed by enoyl-[acyl-carrier protein] reductase I: GYO_1477; enoyl-[acyl-carrier protein] reductase III: GYO_1133.

Fatty acid biosynthesis, initiation (module M00082, complete in this genome):
(1) Acetyl-CoA => Malonyl-CoA. ATP + Acetyl-CoA + HCO3- <=> ADP + Orthophosphate + Malonyl-CoA (R00742, EC 6.4.1.2). Catalysed by acetyl-CoA carboxylase, biotin carboxylase subunit: yngH (GYO_2193), accC (GYO_2694); acetyl-CoA carboxylase carboxyl transferase subunit alpha: accA (GYO_3173); acetyl-CoA carboxylase carboxyl transferase subunit beta: accD (GYO_3174); acetyl-CoA carboxylase biotin carboxyl carrier protein: yngXX (GYO_2192), accB (GYO_2695).
(2) Malonyl-CoA => Malonyl-[acyl-carrier protein]. Malonyl-CoA + Acyl-carrier protein <=> CoA + Malonyl-[acyl-carrier protein] (R01626, EC 2.3.1.39). Catalysed by [acyl-carrier-protein] S-malonyltransferase: GYO_1940, GYO_2203.
(3) From the substrate of step 1: Acetyl-CoA => Acetyl-[acyl-carrier protein]. Reaction R01624. No gene is listed for this step.
(4) Acetyl-[acyl-carrier protein] + Malonyl-[acyl-carrier protein] => Acetoacetyl-[acp]. Reaction R04355 (fabF), as in step 1 of module M00083.
Alternative to steps 3-4: Acetyl-CoA + Malonyl-[acyl-carrier protein] => Acetoacetyl-[acp]. Acetyl-CoA + Malonyl-[acyl-carrier protein] <=> Acetoacetyl-[acp] + CoA + CO2 (R10707, EC 2.3.1.180). Catalysed by 3-oxoacyl-[acyl-carrier-protein] synthase III: GYO_1313, GYO_1437.

beta-Oxidation (module M00087, partly present):
(1) Palmitoyl-CoA => trans-Hexadec-2-enoyl-CoA. Reaction R01279. No gene is listed for this step.
(2) trans-Hexadec-2-enoyl-CoA <=> (S)-3-Hydroxyhexadecanoyl-CoA. (S)-3-Hydroxyhexadecanoyl-CoA <=> trans-Hexadec-2-enoyl-CoA + H2O (R04738, EC 4.2.1.17). Catalysed by enoyl-CoA hydratase: GYO_3101.
(3) (S)-3-Hydroxyhexadecanoyl-CoA <=> 3-Oxopalmitoyl-CoA. (S)-3-Hydroxyhexadecanoyl-CoA + NAD+ <=> 3-Oxopalmitoyl-CoA + NADH + H+ (R04737, EC 1.1.1.35). Catalysed by 3-hydroxyacyl-CoA dehydrogenase: GYO_3586.
(4) 3-Oxopalmitoyl-CoA <=> Tetradecanoyl-CoA + Acetyl-CoA. Tetradecanoyl-CoA + Acetyl-CoA <=> CoA + 3-Oxopalmitoyl-CoA (R03991, EC 2.3.1.16). Catalysed by acetyl-CoA acyltransferase: GYO_3585.
(5) Tetradecanoyl-CoA => trans-Tetradec-2-enoyl-CoA. Reaction R03990. No gene is listed for this step.
(6) trans-Tetradec-2-enoyl-CoA <=> (S)-3-Hydroxytetradecanoyl-CoA. (S)-3-Hydroxytetradecanoyl-CoA <=> trans-Tetradec-2-enoyl-CoA + H2O (R04740, EC 4.2.1.17). Catalysed by enoyl-CoA hydratase: GYO_3101.
(7) (S)-3-Hydroxytetradecanoyl-CoA <=> 3-Oxotetradecanoyl-CoA. (S)-3-Hydroxytetradecanoyl-CoA + NAD+ <=> 3-Oxotetradecanoyl-CoA + NADH (R04739, EC 1.1.1.35). Catalysed by 3-hydroxyacyl-CoA dehydrogenase: GYO_3586.
(8) 3-Oxotetradecanoyl-CoA <=> Lauroyl-CoA + Acetyl-CoA. Lauroyl-CoA + Acetyl-CoA <=> CoA + 3-Oxotetradecanoyl-CoA (R03858, EC 2.3.1.16). Catalysed by acetyl-CoA acyltransferase: GYO_3585.
(9) Lauroyl-CoA => 2-trans-Dodecenoyl-CoA. Reaction R03857. No gene is listed for this step.
(10) 2-trans-Dodecenoyl-CoA <=> (S)-3-Hydroxydodecanoyl-CoA. (S)-3-Hydroxydodecanoyl-CoA <=> 2-trans-Dodecenoyl-CoA + H2O (R04170, EC 4.2.1.17). Catalysed by enoyl-CoA hydratase: GYO_3101.
(11) (S)-3-Hydroxydodecanoyl-CoA <=> 3-Oxododecanoyl-CoA. (S)-3-Hydroxydodecanoyl-CoA + NAD+ <=> 3-Oxododecanoyl-CoA + NADH + H+ (R04741, EC 1.1.1.35). Catalysed by 3-hydroxyacyl-CoA dehydrogenase: GYO_3586.
(12) 3-Oxododecanoyl-CoA <=> Decanoyl-CoA + Acetyl-CoA. Decanoyl-CoA + Acetyl-CoA <=> CoA + 3-Oxododecanoyl-CoA (R04742, EC 2.3.1.16). Catalysed by acetyl-CoA acyltransferase: GYO_3585.
(13) Decanoyl-CoA => trans-Dec-2-enoyl-CoA. Reaction R04754. No gene is listed for this step.
(14) trans-Dec-2-enoyl-CoA <=> (S)-Hydroxydecanoyl-CoA. (S)-Hydroxydecanoyl-CoA <=> trans-Dec-2-enoyl-CoA + H2O (R04744, EC 4.2.1.17). Catalysed by enoyl-CoA hydratase: GYO_3101.
(15) (S)-Hydroxydecanoyl-CoA <=> 3-Oxodecanoyl-CoA. (S)-Hydroxydecanoyl-CoA + NAD+ <=> 3-Oxodecanoyl-CoA + NADH + H+ (R04743, EC 1.1.1.35). Catalysed by 3-hydroxyacyl-CoA dehydrogenase: GYO_3586.
(16) 3-Oxodecanoyl-CoA <=> Octanoyl-CoA + Acetyl-CoA. Octanoyl-CoA + Acetyl-CoA <=> CoA + 3-Oxodecanoyl-CoA (R03778, EC 2.3.1.16). Catalysed by acetyl-CoA acyltransferase: GYO_3585.
(17) Octanoyl-CoA => trans-Oct-2-enoyl-CoA. Reaction R03777. No gene is listed for this step.
(18) trans-Oct-2-enoyl-CoA <=> (S)-3-Hydroxyoctanoyl-CoA. (S)-3-Hydroxyoctanoyl-CoA <=> trans-Oct-2-enoyl-CoA + H2O (R04746, EC 4.2.1.17). Catalysed by enoyl-CoA hydratase: GYO_3101.
(19) (S)-3-Hydroxyoctanoyl-CoA <=> 3-Oxooctanoyl-CoA. (S)-3-Hydroxyoctanoyl-CoA + NAD+ <=> 3-Oxooctanoyl-CoA + NADH + H+ (R04745, EC 1.1.1.35). Catalysed by 3-hydroxyacyl-CoA dehydrogenase: GYO_3586.
(20) 3-Oxooctanoyl-CoA <=> Hexanoyl-CoA + Acetyl-CoA. Hexanoyl-CoA + Acetyl-CoA <=> CoA + 3-Oxooctanoyl-CoA (R04747, EC 2.3.1.16). Catalysed by acetyl-CoA acyltransferase: GYO_3585.
(21) Hexanoyl-CoA => trans-Hex-2-enoyl-CoA. Hexanoyl-CoA + FAD <=> trans-Hex-2-enoyl-CoA + FADH2 (R04751, EC 1.3.8.1). Catalysed by butyryl-CoA dehydrogenase: GYO_4096.
(22) trans-Hex-2-enoyl-CoA <=> (S)-Hydroxyhexanoyl-CoA. Reaction R04749. No gene is listed for this step.
(23) (S)-Hydroxyhexanoyl-CoA <=> 3-Oxohexanoyl-CoA. (S)-Hydroxyhexanoyl-CoA + NAD+ <=> 3-Oxohexanoyl-CoA + NADH + H+ (R04748, EC 1.1.1.35). Catalysed by 3-hydroxyacyl-CoA dehydrogenase: GYO_3586.
(24) 3-Oxohexanoyl-CoA <=> Butanoyl-CoA + Acetyl-CoA. Acetyl-CoA + Butanoyl-CoA <=> CoA + 3-Oxohexanoyl-CoA (R01177, EC 2.3.1.16, 2.3.1.9). Catalysed by acetyl-CoA C-acetyltransferase: GYO_1337, mmgA (GYO_2662); acetyl-CoA acyltransferase: GYO_3585.
(25) Butanoyl-CoA <=> Crotonoyl-CoA. Butanoyl-CoA + FAD <=> FADH2 + Crotonoyl-CoA (R01175, EC 1.3.8.1). Catalysed by butyryl-CoA dehydrogenase: GYO_4096.
(26) Crotonoyl-CoA <=> (S)-3-Hydroxybutanoyl-CoA. (S)-3-Hydroxybutanoyl-CoA <=> Crotonoyl-CoA + H2O (R03026, EC 4.2.1.17). Catalysed by enoyl-CoA hydratase: GYO_3101.
(27) (S)-3-Hydroxybutanoyl-CoA <=> Acetoacetyl-CoA. (S)-3-Hydroxybutanoyl-CoA + NAD+ <=> Acetoacetyl-CoA + NADH + H+ (R01975, EC 1.1.1.35). Catalysed by 3-hydroxyacyl-CoA dehydrogenase: GYO_3586.
(28) Acetoacetyl-CoA <=> Acetyl-CoA. 2 Acetyl-CoA <=> CoA + Acetoacetyl-CoA (R00238, EC 2.3.1.16, 2.3.1.9). Catalysed by acetyl-CoA C-acetyltransferase: GYO_1337, mmgA; acetyl-CoA acyltransferase: GYO_3585.

Further reactions:
Hexadecanoic acid => Palmitoyl-CoA. ATP + Hexadecanoic acid + CoA <=> AMP + Palmitoyl-CoA + Diphosphate (R01280, EC 6.2.1.3). Catalysed by long-chain-fatty-acid---CoA ligase: GYO_1325, GYO_3103.
Hexadecanoyl-[acp] => 3-Oxostearoyl-[acp]. Hexadecanoyl-[acp] + Malonyl-[acyl-carrier protein] <=> 3-Oxostearoyl-[acp] + Acyl-carrier protein + CO2 (R07762, EC 2.3.1.179). Catalysed by 3-oxoacyl-[acyl-carrier-protein] synthase II: fabF.
3-Oxostearoyl-[acp] => (3R)-3-Hydroxyoctadecanoyl-[acyl-carrier protein]. 3-Oxostearoyl-[acp] + NADPH + H+ <=> (3R)-3-Hydroxyoctadecanoyl-[acyl-carrier protein] + NADP+ (R07763, EC 1.1.1.100). Catalysed by 3-oxoacyl-[acyl-carrier protein] reductase: fabG, GYO_2042, GYO_3185, GYO_3594.
(3R)-3-Hydroxyoctadecanoyl-[acyl-carrier protein] => (2E)-Octadecenoyl-[acp]. (3R)-3-Hydroxyoctadecanoyl-[acyl-carrier protein] <=> (2E)-Octadecenoyl-[acp] + H2O (R07764, EC 2.3.1.-, 4.2.1.-). Catalysed by 3-hydroxyacyl-[acyl-carrier-protein] dehydratase: fabZ.
(2E)-Octadecenoyl-[acp] => Octadecanoyl-[acyl-carrier protein]. (2E)-Octadecenoyl-[acp] + NADH + H+ <=> Octadecanoyl-[acyl-carrier protein] + NAD+ (R07765, EC 1.3.1.9). Catalysed by enoyl-[acyl-carrier protein] reductase I: GYO_1477.

Modules complete in this genome:
beta-Oxidation, acyl-CoA synthesis (M00086)
Fatty acid biosynthesis, initiation (M00082)
Fatty acid biosynthesis, elongation (M00083)
